Biosynthesis of nucleotide sugars - Rodentibacter haemolyticus
KEGG pathway rhae01250
Organism: Rodentibacter haemolyticus (Prokaryotes > Bacteria > other Gammaproteobacteria > Rodentibacter)
Genes are placed on KEGG's reference pathway by orthology. The organism may not use every step.
Only part of this genome's gene assignments is listed here.
Class: Pathway map

UDP-MurNAc biosynthesis, Fru-6P => UDP-MurNAc (module M00995, complete in this genome)
Step 1: D-Fructose 6-phosphate => D-Glucosamine 6-phosphate. L-Glutamine + D-Fructose 6-phosphate <=> L-Glutamate + D-Glucosamine 6-phosphate (R00768, EC 2.6.1.16). Catalysed by glutamine---fructose-6-phosphate transaminase (isomerizing): glmS (IHV77_09240).
Step 2: D-Glucosamine 6-phosphate => alpha-D-Glucosamine 1-phosphate. alpha-D-Glucosamine 1-phosphate <=> D-Glucosamine 6-phosphate (R02060, EC 5.4.2.10). Catalysed by phosphoglucosamine mutase: glmM (IHV77_11470).
Step 3: alpha-D-Glucosamine 1-phosphate => N-Acetyl-alpha-D-glucosamine 1-phosphate. Acetyl-CoA + alpha-D-Glucosamine 1-phosphate <=> CoA + N-Acetyl-alpha-D-glucosamine 1-phosphate (R05332, EC 2.3.1.157). Catalysed by bifunctional UDP-N-acetylglucosamine pyrophosphorylase / glucosamine-1-phosphate N-acetyltransferase: glmU (IHV77_08685).
Step 4: N-Acetyl-alpha-D-glucosamine 1-phosphate => UDP-N-acetyl-alpha-D-glucosamine. UTP + N-Acetyl-alpha-D-glucosamine 1-phosphate <=> Diphosphate + UDP-N-acetyl-alpha-D-glucosamine (R00416, EC 2.7.7.23). Catalysed by bifunctional UDP-N-acetylglucosamine pyrophosphorylase / glucosamine-1-phosphate N-acetyltransferase: glmU.
Step 5: UDP-N-acetyl-alpha-D-glucosamine => UDP-N-acetyl-3-(1-carboxyvinyl)-D-glucosamine. Phosphoenolpyruvate + UDP-N-acetyl-alpha-D-glucosamine <=> UDP-N-acetyl-3-(1-carboxyvinyl)-D-glucosamine + Orthophosphate (R00660, EC 2.5.1.7). Catalysed by UDP-N-acetylglucosamine 1-carboxyvinyltransferase: murA (IHV77_02265).
Step 6: UDP-N-acetyl-3-(1-carboxyvinyl)-D-glucosamine => UDP-N-acetylmuramate. UDP-N-acetylmuramate + NAD+ <=> UDP-N-acetyl-3-(1-carboxyvinyl)-D-glucosamine + NADH + H+ (R03191, EC 1.3.1.98). Catalysed by UDP-N-acetylmuramate dehydrogenase: murB (IHV77_09250). Alternatively: UDP-N-acetylmuramate + NADP+ <=> UDP-N-acetyl-3-(1-carboxyvinyl)-D-glucosamine + NADPH + H+ (R03192, EC 1.3.1.98). Catalysed by UDP-N-acetylmuramate dehydrogenase: murB.

ADP-LDmanHep biosynthesis, sedoheptulose-7P => ADP-LDmanHep (module M00064, complete in this genome)
Step 1: Sedoheptulose 7-phosphate <=> D-glycero-beta-D-manno-Heptose 7-phosphate (R05645, EC 5.3.1.28). Catalysed by D-sedoheptulose 7-phosphate isomerase: lpcA (IHV77_09555).
Step 2: D-glycero-beta-D-manno-Heptose 7-phosphate => D-glycero-beta-D-manno-Heptose 1,7-bisphosphate. ATP + D-glycero-beta-D-manno-Heptose 7-phosphate <=> ADP + D-glycero-beta-D-manno-Heptose 1,7-bisphosphate (R05646, EC 2.7.1.167). Catalysed by D-beta-D-heptose 7-phosphate kinase / D-beta-D-heptose 1-phosphate adenosyltransferase: hldE (IHV77_01390).
Step 3: D-glycero-beta-D-manno-Heptose 1,7-bisphosphate => D-glycero-beta-D-manno-Heptose 1-phosphate. D-glycero-beta-D-manno-Heptose 1,7-bisphosphate + H2O <=> D-glycero-beta-D-manno-Heptose 1-phosphate + Orthophosphate (R05647, EC 3.1.3.82). Catalysed by D-glycero-D-manno-heptose 1,7-bisphosphate phosphatase: gmhB (IHV77_07475).
Step 4: D-glycero-beta-D-manno-Heptose 1-phosphate => ADP-D-glycero-beta-D-manno-heptose. ATP + D-glycero-beta-D-manno-Heptose 1-phosphate <=> Diphosphate + ADP-D-glycero-beta-D-manno-heptose (R05644, EC 2.7.7.70). Catalysed by D-beta-D-heptose 7-phosphate kinase / D-beta-D-heptose 1-phosphate adenosyltransferase: hldE.
Step 5: ADP-D-glycero-beta-D-manno-heptose <=> ADP-L-glycero-beta-D-manno-heptose (R05176, EC 5.1.3.20). Catalysed by ADP-L-glycero-D-manno-heptose 6-epimerase: rfaD (IHV77_06130).

CMP-KDO biosynthesis, ribulose-5P => CMP-KDO (module M00063, complete in this genome)
Step 1: D-Ribulose 5-phosphate => D-Arabinose 5-phosphate. D-Arabinose 5-phosphate <=> D-Ribulose 5-phosphate (R01530, EC 5.3.1.13). Catalysed by arabinose-5-phosphate isomerase: IHV77_11390.
Step 2: D-Arabinose 5-phosphate => 3-Deoxy-D-manno-octulosonate 8-phosphate. 3-Deoxy-D-manno-octulosonate 8-phosphate + Orthophosphate <=> Phosphoenolpyruvate + D-Arabinose 5-phosphate + H2O (R03254, EC 2.5.1.55). Catalysed by 2-dehydro-3-deoxyphosphooctonate aldolase (KDO 8-P synthase): kdsA (IHV77_00525).
Step 3: 3-Deoxy-D-manno-octulosonate 8-phosphate => 3-Deoxy-D-manno-octulosonate. 3-Deoxy-D-manno-octulosonate 8-phosphate + H2O <=> 3-Deoxy-D-manno-octulosonate + Orthophosphate (R03350, EC 3.1.3.45). Catalysed by 3-deoxy-D-manno-octulosonate 8-phosphate phosphatase (KDO 8-P phosphatase): IHV77_11385.
Step 4: 3-Deoxy-D-manno-octulosonate => CMP-3-deoxy-D-manno-octulosonate. CTP + 3-Deoxy-D-manno-octulosonate <=> Diphosphate + CMP-3-deoxy-D-manno-octulosonate (R03351, EC 2.7.7.38). Catalysed by 3-deoxy-manno-octulosonate cytidylyltransferase (CMP-KDO synthetase): kdsB (IHV77_10600).

dTDP-L-Rha biosynthesis, Glc-1P => dTDP-L-Rha (module M00793, complete in this genome)
Step 1: D-Glucose 1-phosphate => dTDP-glucose. dTTP + D-Glucose 1-phosphate <=> Diphosphate + dTDP-glucose (R02328, EC 2.7.7.24). Catalysed by glucose-1-phosphate thymidylyltransferase: rfbA (IHV77_03425).
Step 2: dTDP-glucose => dTDP-4-oxo-6-deoxy-D-glucose. dTDP-glucose <=> dTDP-4-oxo-6-deoxy-D-glucose + H2O (R06513, EC 4.2.1.46). Catalysed by dTDP-glucose 4,6-dehydratase: rfbB (IHV77_03360), rfbB (IHV77_03430).
Step 3: dTDP-4-oxo-6-deoxy-D-glucose <=> dTDP-4-dehydro-beta-L-rhamnose (R06514, EC 5.1.3.13). Catalysed by dTDP-4-dehydrorhamnose 3,5-epimerase: rfbC (IHV77_03415).
Step 4: dTDP-4-dehydro-beta-L-rhamnose => dTDP-L-rhamnose. dTDP-L-rhamnose + NADP+ <=> dTDP-4-dehydro-beta-L-rhamnose + NADPH + H+ (R02777, EC 1.1.1.133). Catalysed by dTDP-4-dehydrorhamnose reductase: rfbD (IHV77_03420).

UDP-Gal biosynthesis, Gal => UDP-Gal (module M00554, complete in this genome)
Step 1: alpha-D-Galactose => alpha-D-Galactose 1-phosphate. ATP + alpha-D-Galactose <=> ADP + alpha-D-Galactose 1-phosphate (R01092, EC 2.7.1.6). Catalysed by galactokinase: galK (IHV77_02315).
Step 2: alpha-D-Galactose 1-phosphate => UDP-alpha-D-galactose. UDP-glucose + alpha-D-Galactose 1-phosphate <=> D-Glucose 1-phosphate + UDP-alpha-D-galactose (R00955, EC 2.7.7.12). Catalysed by UDPglucose--hexose-1-phosphate uridylyltransferase: galT (IHV77_02320).

GDP-DDmanHep biosynthesis, sedoheptulose-7P => GDP-DDmanHep (module M01028, partly present)
Step 1: Sedoheptulose 7-phosphate <=> D-glycero-alpha-D-manno-Heptose 7-phosphate (R09769, EC 5.3.1.28). Catalysed by D-sedoheptulose 7-phosphate isomerase: lpcA.
Step 2: D-glycero-alpha-D-manno-Heptose 7-phosphate => D-glycero-alpha-D-manno-Heptose 1,7-bisphosphate. Reaction R09770.
Step 3: D-glycero-alpha-D-manno-Heptose 1,7-bisphosphate => D-glycero-alpha-D-manno-Heptose 1-phosphate. D-glycero-alpha-D-manno-Heptose 1,7-bisphosphate + H2O <=> D-glycero-alpha-D-manno-Heptose 1-phosphate + Orthophosphate (R09771, EC 3.1.3.83). Catalysed by D-glycero-D-manno-heptose 1,7-bisphosphate phosphatase: gmhB.
Step 4: D-glycero-alpha-D-manno-Heptose 1-phosphate => GDP-D-glycero-alpha-D-manno-heptose. Reaction R09772.

GDP-Man biosynthesis, Fru-6P => GDP-Man (module M01000, partly present)
Step 1: D-Fructose 6-phosphate <=> D-Mannose 6-phosphate. D-Mannose 6-phosphate <=> D-Fructose 6-phosphate (R00772, EC 5.3.1.8). Catalysed by mannose-6-phosphate isomerase: manA (IHV77_03030).
Step 2: D-Mannose 6-phosphate <=> D-Mannose 1-phosphate (R01818, EC 5.4.2.8). Catalysed by phosphomannomutase: IHV77_08650.
Step 3: D-Mannose 1-phosphate => GDP-mannose. Reaction R00885.

Further reactions
* 1,6-Anhydro-N-acetyl-beta-muramate => N-Acetylmuramic acid 6-phosphate. ATP + 1,6-Anhydro-N-acetyl-beta-muramate + H2O <=> ADP + N-Acetylmuramic acid 6-phosphate (R12755, EC 2.7.1.170). Catalysed by anhydro-N-acetylmuramic acid kinase: IHV77_08015.
* D-Glucose 1-phosphate => UDP-glucose. UTP + D-Glucose 1-phosphate <=> Diphosphate + UDP-glucose (R00289, EC 2.7.7.9). Catalysed by UTP--glucose-1-phosphate uridylyltransferase: galU (IHV77_07695).
* N-Acetyl-D-glucosamine => N-Acetyl-D-glucosamine 6-phosphate. ATP + N-Acetyl-D-glucosamine <=> ADP + N-Acetyl-D-glucosamine 6-phosphate (R01201, EC 2.7.1.59). Catalysed by N-acetylglucosamine kinase: nagK (IHV77_09435).
* UDP-glucose <=> UDP-alpha-D-galactose (R00291, EC 5.1.3.2). Catalysed by UDP-glucose 4-epimerase: galE (IHV77_07815).
* D-Glucose 1-phosphate => ADP-glucose. ATP + D-Glucose 1-phosphate <=> Diphosphate + ADP-glucose (R00948, EC 2.7.7.27). Catalysed by glucose-1-phosphate adenylyltransferase: glgC (IHV77_03910).
* alpha-D-Glucose 6-phosphate <=> D-Fructose 6-phosphate (R13199, EC 5.3.1.9). Catalysed by glucose-6-phosphate isomerase: pgi (IHV77_00960).
* D-Fructose => D-Fructose 6-phosphate. ATP + D-Fructose <=> ADP + D-Fructose 6-phosphate (R00760, EC 2.7.1.4). Catalysed by fructokinase: IHV77_11000.

Modules complete in this genome
* CMP-KDO biosynthesis, ribulose-5P => CMP-KDO (M00063)
* ADP-LDmanHep biosynthesis, sedoheptulose-7P => ADP-LDmanHep (M00064)
* UDP-Gal biosynthesis, Gal => UDP-Gal (M00554)
* dTDP-L-Rha biosynthesis, Glc-1P => dTDP-L-Rha (M00793)
* UDP-GlcNAc biosynthesis, prokaryotes, Fru-6P => UDP-GlcNAc (M00909)
* UDP-MurNAc biosynthesis, Fru-6P => UDP-MurNAc (M00995)
